One subsystem of C_beijerinckii_13821 (DriesClose/Validation-PaRMMoSaHN), a genome-scale metabolic model of an organism or community that the file does not name: 6 reactions and 5 genes.

reaction | equation | compartment | EC | gene rule | PMID
Adenosine ribohydrolase | H2O + Adenosine → Adenine + D-Ribose | cytosol | 3.2.2.1 | EGBHEG_08460 | -
AMP:diphosphate phospho-D-ribosyltransferase | PRPP + Adenine → PPi + H+ + AMP | cytosol | 2.4.2.7 | EGBHEG_10245 or EGBHEG_21595 or EGBHEG_22605 | -
Adenosine ribohydrolase | H2O + Adenosine ⇌ Adenine + beta-D-Ribofuranose | cytosol | 3.2.2.1 | EGBHEG_08460 | -
GMP:diphosphate 5-phospho-alpha-D-ribosyltransferase | PRPP + Guanine → PPi + H+ + GMP | cytosol | 2.4.2.7 | EGBHEG_03315 or EGBHEG_10245 or EGBHEG_21595 or EGBHEG_22605 | -
1-(5'-Phosphoribosyl)-5-amino-4-imidazolecarboxamide:pyrophosphate phosphoribosyltransferase | PRPP + 5-Amino-4-imidazolecarboxyamide → PPi + H+ + AICAR | cytosol | 2.4.2.7 | EGBHEG_21595 | -
adenine phosphoribosyltransferase | PPi + H+ + AICAR ⇌ PRPP + C04051 | cytosol | 2.4.2.7 | EGBHEG_21595 | -

Subsystem: adenine and adenosine salvage II